Alanine and Aspartate Metabolism in an organism or community that the file does not name
Subsystem of 778_or_mb1_mdr_rdr_dp_mb2_lib_bz_fix (JorgeAEP/JorgeEspejel_MasterThesis), a genome-scale metabolic model of an organism or community that the file does not name. It holds 6 reactions and 13 genes.
The model file names no subsystems; reactions are grouped by the subsystem or pathway that their identifiers have in BiGG, VMH, KEGG or MetaCyc, so a group may be only a fragment of its pathway.

1. Alanine racemase (ALAR), EC 5.1.1.1
   L-Alanine <=> D-Alanine  (cytosol)
   Genes: CMBLPF_01381 or CMBLPF_04202 or CMBLPF_04306

2. L-alanine transaminase (ALATA_L), EC 2.6.1.2
   2-Oxoglutarate + L-Alanine <=> L-Glutamate + Pyruvate  (cytosol)
   Genes: CMBLPF_00579 or CMBLPF_01896

3. Aspartate transaminase (ASPTA), EC 2.6.1.1
   2-Oxoglutarate + L-Aspartate <=> L-Glutamate + Oxaloacetate  (cytosol)
   Genes: CMBLPF_00579 or CMBLPF_00604 or CMBLPF_02906 or CMBLPF_03199 or CMBLPF_05867

4. Aspartate racemase (ASPR), EC 5.1.1.13
   D-Aspartate <=> L-Aspartate  (cytosol)
   Genes: CMBLPF_02587

5. Asparagine synthase (glutamine-hydrolysing) (ASNS1), EC 6.3.5.4
   L-Aspartate + ATP + L-Glutamine + H2O => AMP + L-Asparagine + L-Glutamate + H+ + Diphosphate  (cytosol)
   Genes: CMBLPF_03753 or CMBLPF_05807

6. L-aspartate oxidase (ASPO1), EC 1.4.3.16, 1.4.3.2
   L-Aspartate + H2O + O2 => Hydrogen peroxide + Ammonium + Oxaloacetate  (cytosol)
   Genes: CMBLPF_01341

Genes: CMBLPF_01381, CMBLPF_04202, CMBLPF_04306, CMBLPF_00579, CMBLPF_01896, CMBLPF_03753, CMBLPF_05807, CMBLPF_01341, CMBLPF_02587, CMBLPF_00604, CMBLPF_02906, CMBLPF_03199, CMBLPF_05867